One subsystem of AGORA2 Lactobacillus gasseri K7, a genome-scale metabolic model of Lactobacillus gasseri K7, version 2.01: 5 reactions and 2 genes.
Reactions are grouped by the subsystem they have in other AGORA2 strains.

1. GD1b synthase
   CMP-N-acetyl-beta-neuraminate(2-) + ganglioside GM1 ⇌ CMP + GD1b + H+  (cytoplasm)
   Genes: LK7_RS04375

2. GD2 synthase
   N-Acetyl-D-galactosaminyl-1,4-beta-N-acetylneuraminyl-2,3-alpha-D- galactosyl-1,4-beta-D-glucosylceramide + CMP-N-acetyl-beta-neuraminate(2-) ⇌ CMP + GD2 + H+  (cytoplasm)
   Genes: LK7_RS04375

3. GQ1 synthase
   CMP-N-acetyl-beta-neuraminate(2-) + GT1a ⇌ CMP + GQ1 + H+  (cytoplasm)
   Genes: LK7_RS04375

4. GT1b synthase
   CMP-N-acetyl-beta-neuraminate(2-) + N-acetylneuraminosyl-D-galactosyl-N-acetyl-D-galactosaminyl-(N-acetylneuraminosyl)-D-galactosyl-D-glucosylceramide dianion ⇌ CMP + GT1b + H+  (cytoplasm)
   Genes: LK7_RS04375

5. Sialidase, Cytosol (Neu2)
   GT1b + H2O → N-acetylneuraminate + GD1b  (cytoplasm)
   Genes: LK7_RS01550

Subsystem: O-glycan degradation